Pathway: Phenylalanine, tyrosine and tryptophan biosynthesis - Synechococcus sp. CC9902
KEGG pathway sye00400
Organism: Synechococcus sp. CC9902 (Prokaryotes > Bacteria > Cyanobacteriota > Synechococcus)
Projected from a reference pathway through KEGG orthologs, so not all of it need apply to this organism.
Class: Metabolism > Amino acid metabolism

## Shikimate pathway, phosphoenolpyruvate + erythrose-4P => chorismate (module M00022, partly present)
(1) Phosphoenolpyruvate + D-Erythrose 4-phosphate => 2-Dehydro-3-deoxy-D-arabino-heptonate 7-phosphate. Phosphoenolpyruvate + D-Erythrose 4-phosphate + H2O <=> 2-Dehydro-3-deoxy-D-arabino-heptonate 7-phosphate + Orthophosphate (R01826, EC 2.5.1.54). Catalysed by 3-deoxy-7-phosphoheptulonate synthase: Syncc9902_2295.
(2) 2-Dehydro-3-deoxy-D-arabino-heptonate 7-phosphate => 3-Dehydroquinate. 2-Dehydro-3-deoxy-D-arabino-heptonate 7-phosphate <=> 3-Dehydroquinate + Orthophosphate (R03083, EC 4.2.3.4). Catalysed by 3-dehydroquinate synthase: Syncc9902_1050.
(3) 3-Dehydroquinate <=> 3-Dehydroshikimate. 3-Dehydroquinate <=> 3-Dehydroshikimate + H2O (R03084, EC 4.2.1.10). Catalysed by 3-dehydroquinate dehydratase II: Syncc9902_1833.
(4) 3-Dehydroshikimate <=> Shikimate. Reaction R02413. No gene is listed for this step.
(5) Shikimate => Shikimate 3-phosphate. ATP + Shikimate <=> ADP + Shikimate 3-phosphate (R02412, EC 2.7.1.71). Catalysed by shikimate kinase: Syncc9902_0346.
(6) Shikimate 3-phosphate <=> 5-O-(1-Carboxyvinyl)-3-phosphoshikimate. Phosphoenolpyruvate + Shikimate 3-phosphate <=> Orthophosphate + 5-O-(1-Carboxyvinyl)-3-phosphoshikimate (R03460, EC 2.5.1.19). Catalysed by 3-phosphoshikimate 1-carboxyvinyltransferase: Syncc9902_1326.
(7) 5-O-(1-Carboxyvinyl)-3-phosphoshikimate => Chorismate. 5-O-(1-Carboxyvinyl)-3-phosphoshikimate <=> Chorismate + Orthophosphate (R01714, EC 4.2.3.5). Catalysed by chorismate synthase: Syncc9902_2040.

## Tryptophan biosynthesis, chorismate => tryptophan (module M00023, partly present)
(1) Chorismate => Anthranilate. Chorismate + Ammonia <=> Anthranilate + Pyruvate + H2O (R00985, EC 4.1.3.27). Catalysed by anthranilate synthase component I: Syncc9902_1931. Alternatively: Chorismate + L-Glutamine <=> Anthranilate + Pyruvate + L-Glutamate (R00986, EC 4.1.3.27). Catalysed by anthranilate synthase component I: Syncc9902_1931.
(2) Anthranilate <=> N-(5-Phospho-D-ribosyl)anthranilate. N-(5-Phospho-D-ribosyl)anthranilate + Diphosphate <=> Anthranilate + 5-Phospho-alpha-D-ribose 1-diphosphate (R01073, EC 2.4.2.18). Catalysed by anthranilate phosphoribosyltransferase: Syncc9902_1308.
(3) N-(5-Phospho-D-ribosyl)anthranilate <=> 1-(2-Carboxyphenylamino)-1-deoxy-D-ribulose 5-phosphate (R03509, EC 5.3.1.24). Catalysed by phosphoribosylanthranilate isomerase: Syncc9902_1630.
(4) 1-(2-Carboxyphenylamino)-1-deoxy-D-ribulose 5-phosphate <=> Indoleglycerol phosphate. 1-(2-Carboxyphenylamino)-1-deoxy-D-ribulose 5-phosphate <=> Indoleglycerol phosphate + CO2 + H2O (R03508, EC 4.1.1.48). Catalysed by indole-3-glycerol phosphate synthase: Syncc9902_1529.
(5) Indoleglycerol phosphate <=> L-Tryptophan. L-Serine + Indoleglycerol phosphate <=> L-Tryptophan + D-Glyceraldehyde 3-phosphate + H2O (R02722, EC 4.2.1.20). Catalysed by tryptophan synthase alpha chain: Syncc9902_0896; tryptophan synthase beta chain: Syncc9902_2098.

## Phenylalanine biosynthesis, chorismate => phenylpyruvate => phenylalanine (module M00024, partly present)
(1) Chorismate <=> Prephenate (R01715, EC 5.4.99.5). Catalysed by chorismate mutase: Syncc9902_1782.
(2) Prephenate => Phenylpyruvate. Prephenate <=> Phenylpyruvate + H2O + CO2 (R01373, EC 4.2.1.51). Catalysed by prephenate dehydratase: Syncc9902_2026.
(3) Phenylpyruvate <=> L-Phenylalanine. L-Phenylalanine + 2-Oxoglutarate <=> Phenylpyruvate + L-Glutamate (R00694, EC 2.6.1.1, 2.6.1.9). Catalysed by aspartate aminotransferase: Syncc9902_1182; histidinol-phosphate aminotransferase: Syncc9902_2133.

## Further reactions
  3-(4-Hydroxyphenyl)pyruvate <=> L-Tyrosine. L-Tyrosine + 2-Oxoglutarate <=> 3-(4-Hydroxyphenyl)pyruvate + L-Glutamate (R00734, EC 2.6.1.1, 2.6.1.9). Catalysed by aspartate aminotransferase: Syncc9902_1182; histidinol-phosphate aminotransferase: Syncc9902_2133.
  L-Arogenate => L-Tyrosine. L-Arogenate + NADP+ <=> L-Tyrosine + CO2 + NADPH + H+ (R00733, EC 1.3.1.78). Catalysed by arogenate dehydrogenase (NADP+): Syncc9902_1945.
  L-Arogenate => L-Phenylalanine. L-Arogenate <=> L-Phenylalanine + H2O + CO2 (R00691, EC 4.2.1.51). Catalysed by prephenate dehydratase: Syncc9902_2026.
  Indoleglycerol phosphate <=> Indole. Indoleglycerol phosphate <=> Indole + D-Glyceraldehyde 3-phosphate (R02340, EC 4.2.1.20). Catalysed by tryptophan synthase alpha chain: Syncc9902_0896; tryptophan synthase beta chain: Syncc9902_2098.
  Indole => L-Tryptophan. L-Serine + Indole <=> L-Tryptophan + H2O (R00674, EC 4.2.1.20). Catalysed by tryptophan synthase alpha chain: Syncc9902_0896; tryptophan synthase beta chain: Syncc9902_2098.
